Purine metabolism in Fusobacterium gonidiaformans ATCC 25563
Subsystem of 469615.12 (emmamglass/ProbioticsAndWomensHealth), a genome-scale metabolic model of Fusobacterium gonidiaformans ATCC 25563. It holds 54 reactions and 54 genes.
The model file names no subsystems; reactions are grouped by the subsystem or pathway that their identifiers have in BiGG, VMH, KEGG or MetaCyc, so a group may be only a fragment of its pathway.
Identifiers like amt:Amet_4520 are KEGG genes, often of other species, which seem to stand in for this genome's matching genes.

- GDP + trdrd <=> dGDP + H2O + trdox in the cytosol. 2'-Deoxyguanosine 5'-diphosphate:oxidized-thioredoxin (EC 1.17.4.1), encoded by amt:Amet_4520 or fgo:C4N16_02865 or fgo:C4N16_02860.
- Phosphoenolpyruvate + H+ + dGDP <=> Pyruvate + dGTP in the cytosol. dATP:pyruvate O2-phosphotransferase (EC 2.7.1.40), encoded by fgo:C4N16_07120.
- GDP + Phosphoenolpyruvate + H+ <=> Pyruvate + GTP in the cytosol. GTP:pyruvate 2-O-phosphotransferase (EC 2.7.1.40), encoded by fgo:C4N16_07120.
- Phosphoenolpyruvate + H+ + dADP <=> Pyruvate + dATP in the cytosol. dATP:pyruvate 2-O-phosphotransferase (EC 2.7.1.40), encoded by fgo:C4N16_07120.
- H2O + dGTP => PPi + 2 H+ + dGMP in the cytosol. 2'-Deoxyguanosine 5'-triphosphate diphosphohydrolase (EC 3.6.1.-, 3.6.1.19), encoded by gct:GC56T3_0826 or fgo:C4N16_06610 or ntr:B0W44_04475.
- dGMP + ATP + H+ <=> ADP + dGDP in the cytosol. Dgmp Phosphotransferase (EC 2.7.4.12, 2.7.4.8), encoded by fgo:C4N16_00910.
- H2O + dGTP <=> Deoxyguanosine + H+ + Triphosphate in the cytosol. dGTP triphosphohydrolase (EC 3.1.5.1), encoded by bcep:APZ15_00265.
- ADP + trdrd <=> dADP + H2O + trdox in the cytosol. 2'-Deoxyadenosine 5'-diphosphate:oxidized-thioredoxin (EC 1.17.4.1), encoded by amt:Amet_4520 or fgo:C4N16_02865 or fgo:C4N16_02860.
- dAMP + ATP + H+ <=> ADP + dADP in the cytosol. Atp:Damp Phosphotransferase (EC 2.7.4.11, 2.7.4.3), encoded by fgo:C4N16_02240.
- ADPribose + H2O => AMP + 2 H+ + ribose-5-phosphate in the cytosol. Adp-Ribose Pyrophosphatase (EC 3.6.1.-, 3.6.1.13, 3.6.1.21), encoded by fgo:C4N16_05010 or fgo:C4N16_01320.
- PPi + APS => ATP + Sulfate in the cytosol. Sulfate Adenylyltransferase (EC 2.7.7.4), encoded by rop:ROP_09870 or aol:S58_11700 or azz:DEW08_13305 or brk:CWS35_01960 or pmob:HG718_01310.
- ATP + APS <=> ADP + 3-phosphoadenylylsulfate + H+ in the cytosol. Adenylylsulfate Kinase (EC 2.7.1.25), encoded by rop:ROP_09870 or aol:S58_11700 or azz:DEW08_13305 or brk:CWS35_01960 or pmob:HG718_01310 or pseu:Pse7367_1348.
- H2O + L-Glutamine + PRPP => 5-Phosphoribosylamine + PPi + L-Glutamate + H+ in the cytosol. Glutamine Ribosylpyrophosphate 5-Phosphate Amidotransferase (EC 2.4.2.14), encoded by fgo:C4N16_06095 or sutt:SUTMEG_17850.
- ATP + Glycine + 5-Phosphoribosylamine => GAR + ADP + Phosphate + H+ in the cytosol. Phosphoribosylglycinamide Synthetase (EC 6.3.4.13), encoded by fgo:C4N16_06075.
- 10-Formyltetrahydrofolate + GAR <=> H+ + Tetrahydrofolate + N-Formyl-GAR in the cytosol. Phosphoribosylglycinamide Formyltransferase (EC 2.1.2.2), encoded by fgo:C4N16_06085.
- 10-Formyltetrahydrofolate + AICAR <=> FAICAR + Tetrahydrofolate in the cytosol. 10-Formyltetrahydrofolate:5'-phosphoribosyl-5-amino-4- (EC 2.1.2.3), encoded by fgo:C4N16_06080.
- FAICAR => H2O + IMP in the cytosol. IMP 1,2-hydrolase (decyclizing) (EC 2.1.2.3, 3.5.4.10), encoded by fgo:C4N16_06080.
- IMP + H2O + NAD <=> XMP + NADH + H+ in the cytosol. IMP dehydrogenase (EC 1.1.1.205), encoded by blq:L21SP5_02853 or fgo:C4N16_02320.
- ATP + NH3 + XMP => PPi + AMP + 3 H+ + GMP in the cytosol. Gmp Synthetase (EC 6.3.4.1, 6.3.5.2), encoded by fgo:C4N16_05335.
- ATP + H+ + GMP <=> ADP + GDP in the cytosol. Guanylate Kinase (EC 2.7.4.8), encoded by fgo:C4N16_00910.
- H2O + ATP + L-Glutamine + XMP => PPi + AMP + L-Glutamate + 3 H+ + GMP in the cytosol. GMP synthase (EC 6.3.5.2), encoded by fgo:C4N16_05335.
- GTP + L-Aspartate + IMP => Phosphate + GDP + 2 H+ + Adenylosuccinate in the cytosol. ADENYLOSUCCINATE-SYNTHASE-RXN (EC 6.3.4.4), encoded by fgo:C4N16_05510.
- Adenylosuccinate <=> AMP + Fumarate in the cytosol. 6-N-(1,2-dicarboxyethyl)AMP AMP-lyase (EC 4.3.2.2), encoded by fgo:C4N16_00545.
- SAICAR <=> Fumarate + AICAR in the cytosol. 6-N-(1,2-Dicarboxyethyl)Amp Amp-Lyase (EC 4.3.2.2), encoded by fgo:C4N16_00545.
- N-Formyl-GAR + H2O + ATP + L-Glutamine => 5'-Phosphoribosylformylglycinamidine + ADP + Phosphate + L-Glutamate + H+ in the cytosol. Phosphoribosylformylglycinamidine Synthase (EC 6.3.5.3), encoded by fgo:C4N16_06110.
- ATP + 5'-Phosphoribosylformylglycinamidine <=> AIR + ADP + Phosphate + H+ in the cytosol. Phosphoribosylformylglycinamidine Cyclo-Ligase (EC 6.3.3.1), encoded by fgo:C4N16_06090.
- ATP => PPi + H+ + cAMP in the cytosol. Adenylate Cyclase, Nucleus (EC 4.6.1.1), encoded by arp:NIES39_E02730 or msl:Msil_1887 or sok:D0B54_20820 or dfe:Dfer_0962.
- cAMP + H2O => AMP + H+ in the cytosol. Adenosine 3',5'-Phosphate 5'-Nucleotidohydrolase, Nucleus (EC 3.1.4.17, 3.1.4.53), encoded by eio:H9L01_08020.
- GTP => cGMP + PPi + H+ in the cytosol. Guanylate Cyclase, Nucleus (EC 4.6.1.1, 4.6.1.2), encoded by arp:NIES39_E02730 or msl:Msil_1887 or sok:D0B54_20820 or dfe:Dfer_0962.
- Guanine + PRPP => PPi + H+ + GMP in the cytosol. Diphosphate 5-Phospho-Alpha-D-Ribosyltransferase (EC 2.4.2.22, 2.4.2.7, 2.4.2.8), encoded by fgo:C4N16_08255 or fgo:C4N16_06980 or fgo:C4N16_03375 or syf:Synpcc7942_2454.
- 5-Amino-4-imidazolecarboxyamide + PRPP => AICAR + PPi + H+ in the cytosol. 1-(5'-Phosphoribosyl)-5-Amino-4-Imidazolecarboxamide:Pyrophosphate Phosphoribosyltransferase (EC 2.4.2.7), encoded by fgo:C4N16_08255 or syf:Synpcc7942_2454.
- ATP + APS => AppppA + Sulfate + H+ in the cytosol. APS:ATP adenylyltransferase (EC 2.7.7.53), encoded by mets:DK389_12320.
- ATP + ADP => Phosphate + H+ + AppppA in the cytosol. ADP:ATP adenylyltransferase (EC 2.7.7.53), encoded by mets:DK389_12320.
- H2O + ATP => ADP + Phosphate + H+ in the cytosol. 3.6.4.9-RXN (EC 3.6.1.15, 3.6.1.3, 3.6.1.5), encoded by ntr:B0W44_08030 or fgo:C4N16_03280 or saf:SULAZ_1426 or mhw:ACT01_02145 or aaxa:NCTC10138_00241 or mana:MAMMFC1_02834.
- ATP + AMP + H+ <=> 2 ADP in the cytosol. Adenylokinase (EC 2.7.4.3), encoded by fgo:C4N16_02240.
- ATP + GTP <=> Guanosine 5'-triphosphate,3'-diphosphate + AMP + 2 H+ in the cytosol. Gtp Diphosphokinase (EC 2.7.6.5), encoded by fgo:C4N16_08250 or fgo:C4N16_05295.
- H2O + Guanosine 5'-triphosphate,3'-diphosphate => Phosphate + H+ + Guanosine 3',5'-bis(diphosphate) in the cytosol. Guanosine-5'-Triphosphate,3'-Diphosphate Pyrophosphatase (EC 3.6.1.11, 3.6.1.40), encoded by fgo:C4N16_04130 or tav:G4V39_10830 or tid:Thein_0147.
- Guanosine 3',5'-bis(diphosphate) + H2O => PPi + GDP in the cytosol. Guanosine-3',5'-bis(diphosphate) 3'-pyrophosphohydrolase (EC 3.1.7.2), encoded by fgo:C4N16_08250.
- XAN + PRPP => PPi + H+ + XMP in the cytosol. Xmp:Pyrophosphate Phosphoribosyltransferase (EC 2.4.2.22, 2.4.2.8), encoded by fgo:C4N16_06980 or fgo:C4N16_03375.
- HYXN + PRPP => PPi + H+ + IMP in the cytosol. Hypoxanthine Phosphoribosyltransferase (EC 2.4.2.8), encoded by fgo:C4N16_03375.
- dITP + H2O => dIMP + PPi + 2 H+ in the cytosol. 2'-Deoxyinosine-5'-triphosphate pyrophosphohydrolase (EC 3.6.1.-, 3.6.1.19), encoded by gct:GC56T3_0826 or fgo:C4N16_06610 or ntr:B0W44_04475.
- XTP + H2O => PPi + 2 H+ + XMP in the cytosol. XTP pyrophosphohydrolase (EC 3.6.1.-, 3.6.1.19, 3.6.1.66), encoded by gct:GC56T3_0826 or fgo:C4N16_06610 or ntr:B0W44_04475.
- H2O + GTP => PPi + 2 H+ + GMP in the cytosol. GTP diphosphohydrolase (diphosphate-forming) (EC 3.6.1.19, 3.6.1.8), encoded by gct:GC56T3_0826 or fgo:C4N16_06610 or ntr:B0W44_04475.
- H2O + ITP => PPi + 2 H+ + IMP in the cytosol. Inosine 5'-triphosphate pyrophosphohydrolase (EC 3.6.1.-, 3.6.1.19, 3.6.1.8), encoded by gct:GC56T3_0826 or fgo:C4N16_06610 or ntr:B0W44_04475.
- 5'-Phosphoribosyl-4-carboxy-5-aminoimidazole => 5-phosphoribosyl-5-carboxyaminoimidazole + H+ in the cytosol. 5-carboxyamino-1-(5-phospho-D-ribosyl)imidazole carboxymutase (EC 5.4.99.18), encoded by fgo:C4N16_06105.
- ATP + L-Aspartate + 5'-Phosphoribosyl-4-carboxy-5-aminoimidazole => ADP + Phosphate + 2 H+ + SAICAR in the cytosol. Phosphoribosylaminoimidazole-Succinocarboxamide Synthetase (EC 6.3.2.6), encoded by fgo:C4N16_06100.
- Guanine + deoxyribose-1-phosphate => Deoxyguanosine + Phosphate in the cytosol. Deoxyguanosine:orthophosphate ribosyltransferase (EC 2.4.2.1, 2.4.2.4), encoded by fgo:C4N16_02825.
- Adenosine + Phosphate <=> Adenine + Ribose 1-phosphate in the cytosol. Purine Nucleoside Phosphorylase (EC 2.4.2.1), encoded by fgo:C4N16_02825.
- Adenine + PRPP => PPi + AMP + H+ in the cytosol. ADENPRIBOSYLTRAN-RXN (EC 2.4.2.7, 2.4.2.8), encoded by fgo:C4N16_08255 or fgo:C4N16_03375 or syf:Synpcc7942_2454.
- Adenine + deoxyribose-1-phosphate => Deoxyadenosine + Phosphate in the cytosol. Deoxyadenosine:orthophosphate ribosyltransferase (EC 2.4.2.1), encoded by fgo:C4N16_02825.
- HYXN + Ribose 1-phosphate => Inosine + Phosphate in the cytosol. Inosine:Phosphate Alpha-D-Ribosyltransferase (EC 2.4.2.1, 2.4.2.15), encoded by fgo:C4N16_02825.
- XAN + Ribose 1-phosphate => Xanthosine + Phosphate in the cytosol. Xanthosine:Orthophosphate Ribosyltransferase (EC 2.4.2.-, 2.4.2.1), encoded by fgo:C4N16_02825.
- Guanine + Ribose 1-phosphate => Guanosine + Phosphate in the cytosol. Purine Nucleoside Phosphorylase (EC 2.4.2.1, 2.4.2.15), encoded by fgo:C4N16_02825.
- HYXN + deoxyribose-1-phosphate => Deoxyinosine + Phosphate in the cytosol. Deoxyinosine:orthophosphate ribosyltransferase (EC 2.4.2.1, 2.4.2.4), encoded by fgo:C4N16_02825.